One subsystem of UTI89 (AuReMe/MeneVal), a genome-scale metabolic model of an organism or community that the file does not name: 3 reactions and 5 genes.

1. CobT, subunit of dimethylbenzimidazole phosphoribosyltransferase
   benzimidazole + β-nicotinate D-ribonucleotide -> benzimidazole ribotide phosphate + nicotinate + H+  (cytosol)
   Genes: (UTI89_C2229) or (UTI89_C1249) or (UTI89_C1248)

2. cobalamin 5'-phosphate synthase / cobalamin synthase
   benzimidazole ribotide phosphate + adenosylcobinamide-GDP -> GMP + H+ + Coα-[α-(benzimidazolyl)]-Coβ-adenosylcobamide 5'-phosphate  (cytosol)
   Genes: UTI89_C2230

3. alpha-ribazole-5'-phosphate phosphatase
   Coα-[α-(benzimidazolyl)]-Coβ-adenosylcobamide 5'-phosphate + H2O -> Coα-[α-(benzimidazolyl)]-Coβ-adenosylcobamide + phosphate  (cytosol)
   Genes: UTI89_C0641

Subsystem: benzimidazolyl adenosylcobamide biosynthesis from adenosylcobinamide-GDP